One subsystem of 1262869.0 (lanl/friendlyNets), a genome-scale metabolic model of Dialister sp. CAG:357: 6 reactions and 4 genes.
The model file names no subsystems; reactions are grouped by the subsystem or pathway that their identifiers have in BiGG, VMH, KEGG or MetaCyc, so a group may be only a fragment of its pathway.

1. UDP-N-acetylmuramoyl-L-alanyl-D-glutamyl-L-lysine:alanyl-D-alanine, EC 6.3.2.10
   Ala-Ala + UDP-N-acetylmuramoyl-L-alanyl-gamma-D-glutamyl-L-lysine + ATP -> ADP + Phosphate + H+ + UDPMurAc(oyl-L-Ala-D-gamma-Glu-L-Lys-D-Ala-D-Ala)  (cytosol)
   Genes: CDD81232.1

2. UDPMurAc(oyl-L-Ala-D-gamma-Glu-L-Lys-D-Ala-D-Ala):undecaprenyl-phosphate phospho-N-acetylmuramoyl-pentapeptide-transferase, EC 2.7.8.13
   Undecaprenylphosphate + UDPMurAc(oyl-L-Ala-D-gamma-Glu-L-Lys-D-Ala-D-Ala) <-> MurAc(oyl-L-Ala-D-gamma-Glu-L-Lys-D-Ala-D-Ala)-diphospho- undecaprenol + UMP  (cytosol)
   Genes: CDD81231.1

3. UDP-N-acetylmuramoyl-L-alanyl-gamma-D-glutamyl-meso-2,6-diaminopimeloyl-D-alanyl-D-alanine:undecaprenyl-phosphate phospho-N-acetylmuramoyl-pentapeptide-transferase, EC 2.7.8.13
   UDP-N-acetylmuramoyl-L-alanyl-D-glutamyl-6-carboxy-L-lysyl-D-alanyl- D-alanine + Undecaprenylphosphate <-> UMP + Undecaprenyl-diphospho-N-acetylmuramoyl-L-alanyl-D-glutamyl-meso-2-6-diaminopimeloyl-D-alanyl-D-alanine  (cytosol)
   Genes: CDD81231.1

4. UDP-N-acetyl-D-glucosamine:undecaprenyl-diphospho-N-acetylmuramoyl-L-alanyl-gamma-D-glutamyl-meso-2,6-diaminopimeloyl-D-alanyl-D-alanine 4-beta-N-acetylglucosaminlytransferase, EC 2.4.1.227
   UDP-N-acetylglucosamine + Undecaprenyl-diphospho-N-acetylmuramoyl-L-alanyl-D-glutamyl-meso-2-6-diaminopimeloyl-D-alanyl-D-alanine <-> UDP + Undecaprenyl-diphospho-N-acetylmuramoyl--N-acetylglucosamine-L-ala-D-glu-meso-2-6-diaminopimeloyl-D-ala-D-ala  (cytosol)
   Genes: CDD81229.1

5. UDP-N-acetyl-D-glucosamine:N-acetyl-alpha-D-muramyl(oyl-L-Ala-gamma-D-Glu-L-Lys-D-Ala-D-Ala)-diphosphoundecaprenol 4-beta-N-acetylglucosaminlytransferase, EC 2.4.1.227
   UDP-N-acetylglucosamine + MurAc(oyl-L-Ala-D-gamma-Glu-L-Lys-D-Ala-D-Ala)-diphospho- undecaprenol <-> Undecaprenyl-diphospho-N-acetylmuramoyl-(N-acetylglucosamine)-L-alanyl-gamma-D-glutamyl-L-lysyl-D-alanyl-D-alanine + UDP  (cytosol)
   Genes: CDD81229.1

6. Undecaprenyl-diphosphate phosphohydrolase, EC 3.6.1.27
   H2O + Bactoprenyl diphosphate -> Phosphate + 2 H+ + Undecaprenylphosphate  (cytosol)
   Genes: CDD81179.1

Genes: CDD81229.1, CDD81231.1, CDD81232.1, CDD81179.1

Subsystem: Peptidoglycan biosynthesis